# Sulfur metabolism - Leptolyngbya sp. PCC 7376
KEGG pathway lep00920
Organism: Leptolyngbya sp. PCC 7376 (Prokaryotes > Bacteria > Cyanobacteriota > Picosynechococcus)
Projected from a reference pathway through KEGG orthologs, so not all of it need apply to this organism.
Class: Metabolism > Energy metabolism

Sulfur is an essential element for life and the metabolism of organic sulfur compounds plays an important role in the global sulfur cycle. Sulfur occurs in various oxidation states ranging from +6 in sulfate to -2 in sulfide (H2S). Sulfate reduction can occur in both an energy consuming assimilatory pathway and an energy producing dissimilatory pathway. The assimilatory pathway, which is found in a wide range of organisms, produces reduced sulfur compounds for the biosynthesis of S-containing amino acids and does not lead to direct excretion of sulfide. In the dissimilatory pathway, which is restricted to obligatory anaerobic bacterial and archaeal lineages, sulfate (or sulfur) is the terminal electron acceptor of the respiratory chain producing large quantities of inorganic sulfide. Both pathways start from the activation of sulfate by reaction with ATP to form adenylyl sulfate (APS). In the assimilatory pathway APS is converted to 3'-phosphoadenylyl sulfate (PAPS) and then reduced to sulfite, and sulfite is further reduced to sulfide by the assimilatory sulfite reductase. In the dissimilatory pathway APS is directly reduced to sulfite, and sulfite is further reduced to sulfide by the dissimilatory sulfite reductase. The capacity for oxidation of sulfur is quite widespread among bacteria and archaea, comprising phototrophs and chemolithoautotrophs. The SOX (sulfur-oxidation) system is a well-known sulfur oxidation pathway and is found in both photosynthetic and non-photosynthetic sulfur-oxidizing bacteria. Green sulfur bacteria and purple sulfur bacteria carry out anoxygenic photosynthesis with reduced sulfur compounds such as sulfide and elemental sulfur, as well as thiosulfate (in some species with the SOX system), as the electron donor for photoautotrophic growth. In some chemolithoautotrophic sulfur oxidizers (such as Thiobacillus denitrificans), it has been suggested that dissimilatory sulfur reduction enzymes operate in the reverse direction, forming a sulfur oxidation pathway from sulfite to APS and then to sulfate.

## Assimilatory sulfate reduction, sulfate => H2S (module M00176, complete in this genome)
Step 1: Sulfate <=> Adenylyl sulfate. ATP + Sulfate <=> Diphosphate + Adenylyl sulfate (R00529, EC 2.7.7.4). Catalysed by sulfate adenylyltransferase: Lepto7376_1987.
Step 2: Adenylyl sulfate => 3'-Phosphoadenylyl sulfate. ATP + Adenylyl sulfate <=> ADP + 3'-Phosphoadenylyl sulfate (R00509, EC 2.7.1.25). Catalysed by adenylylsulfate kinase: Lepto7376_4223.
Step 3: 3'-Phosphoadenylyl sulfate => Sulfite. Thioredoxin + 3'-Phosphoadenylyl sulfate <=> Thioredoxin disulfide + Sulfite + Adenosine 3',5'-bisphosphate (R02021, EC 1.8.4.8). Catalysed by phosphoadenosine phosphosulfate reductase: Lepto7376_2881.
Step 4: Sulfite <=> Hydrogen sulfide. Hydrogen sulfide + 6 Oxidized ferredoxin + 3 H2O <=> Sulfite + 6 Reduced ferredoxin + 6 H+ (R00859, EC 1.8.7.1). Catalysed by sulfite reductase (ferredoxin): Lepto7376_3857.

## Cysteine biosynthesis, serine => cysteine (module M00021, complete in this genome)
Step 1: L-Serine => O-Acetyl-L-serine. L-Serine + Acetyl-CoA <=> O-Acetyl-L-serine + CoA (R00586, EC 2.3.1.30). Catalysed by serine O-acetyltransferase: Lepto7376_3284.
Step 2: O-Acetyl-L-serine + Hydrogen sulfide => L-Cysteine. O-Acetyl-L-serine + Hydrogen sulfide <=> L-Cysteine + Acetate (R00897, EC 2.5.1.47). Catalysed by cysteine synthase: Lepto7376_0280, Lepto7376_2795.

## Further reactions
- Sulfate <=> Adenylyl sulfate. ADP + Sulfate <=> Orthophosphate + Adenylyl sulfate (R00530, EC 2.7.7.5). Catalysed by sulfate adenylyltransferase (ADP) / ATP adenylyltransferase: Lepto7376_0393.
- 3'-Phosphoadenylyl sulfate => Adenylyl sulfate. 3'-Phosphoadenylyl sulfate + H2O <=> Adenylyl sulfate + Orthophosphate (R00508, EC 3.1.3.7). Catalysed by 3'(2'), 5'-bisphosphate nucleotidase: Lepto7376_0498.
- O-Succinyl-L-homoserine + Hydrogen sulfide => Succinate + L-Homocysteine. O-Succinyl-L-homoserine + Hydrogen sulfide <=> L-Homocysteine + Succinate (R01288, EC 2.5.1.48). Catalysed by cystathionine gamma-synthase: Lepto7376_3470.
- Methanethiol => Dimethyl sulfide. S-Adenosyl-L-methionine + Methanethiol <=> S-Adenosyl-L-homocysteine + Dimethyl sulfide (R11546, EC 2.1.1.334). Catalysed by methanethiol S-methyltransferase: Lepto7376_1900.
- Thiosulfate => Sulfite. Thiosulfate + Cyanide ion <=> Sulfite + Thiocyanate (R01931, EC 2.8.1.1). Catalysed by thiosulfate/3-mercaptopyruvate sulfurtransferase: Lepto7376_3972, Lepto7376_1901.

## Compounds on the reference map, across all species
Acetate; Succinate; 3'-Phosphoadenylyl sulfate; Adenosine 3',5'-bisphosphate; Sulfate; L-Serine; Acetaldehyde; Sulfur; Sulfite; L-Cysteine; L-Homocysteine; Adenylyl sulfate; Taurine; L-Homoserine; Hydrogen sulfide; Thiosulfate; Methanethiol; Dimethyl sulfide; O-Acetyl-L-serine; O-Succinyl-L-homoserine; Trithionate; Tetrathionate; 2-(Methylthio)ethanesulfonate; S,S-Dimethyl-beta-propiothetin; 3-(Methylthio)propanoate; Dimethyl sulfone; Dimethyl sulfoxide; Methanesulfonic acid; Alkanesulfonate; S-Sulfanylglutathione; Polysulfide; 3-(Methylthio)propanoyl-CoA; 3-(Methylthio)acryloyl-CoA; Protein-trisulfide

## Modules complete in this genome
- Cysteine biosynthesis, serine => cysteine (M00021)
- Assimilatory sulfate reduction, sulfate => H2S (M00176)

## Related pathways
- Glycine, serine and threonine metabolism; Cysteine and methionine metabolism; Methane metabolism; Other carbon fixation pathways
